Transport, Outer Membrane in Klebsiella pneumoniae subsp. pneumoniae MGH 78578
Subsystem of model (mjenior/Klebsiella_2021), a genome-scale metabolic model of Klebsiella pneumoniae subsp. pneumoniae MGH 78578. It holds 3 reactions and 1 gene.
The model file names no subsystems; reactions are grouped by the subsystem or pathway that their identifiers have in BiGG, VMH, KEGG or MetaCyc, so a group may be only a fragment of its pathway.

1. Adenosine transport via diffusion (extracellular to periplasm) (ADNtex)
   Adenosine [extracellular space] → Adenosine [periplasm]
   Genes: tsx [KPN_00363]

2. Deoxycytidine transport via diffusion (extracellular to periplasm) (DCYTtex)
   Deoxycytidine [extracellular space] → Deoxycytidine [periplasm]
   Genes: tsx [KPN_00363]

3. Uridine transport via diffusion (extracellular to periplasm) (URItex)
   Uridine [extracellular space] → Uridine [periplasm]
   Genes: tsx [KPN_00363]